Cardiolipin Biosynthesis CL(16:1(9Z)/16:1(9Z)/22:5(4Z,7Z,10Z,13Z,16Z)/18:2(9Z,12Z)) (SMP0077776, PW078792)

Organism: Bos taurus
Category: Metabolic

Reactions:
1. NADH + Dihydroxyacetone phosphate + Hydrogen Ion => NAD + Glycerol 3-phosphate; catalyst: Glycerol-3-phosphate dehydrogenase [NAD(+)], cytoplasmic (GPD1)
2. Palmitoleyl-CoA + Glycerol 3-phosphate => Coenzyme A + LPA(16:1(9Z)/0:0); catalyst: Dihydroxyacetone phosphate acyltransferase (GNPAT)
3. LPA(16:1(9Z)/0:0) + Palmitoleyl-CoA => Coenzyme A + PA(16:1(9Z)/16:1(9Z)); catalyst: 1-acyl-sn-glycerol-3-phosphate acyltransferase delta (AGPAT4)
4. Transport: PA(16:1(9Z)/16:1(9Z)) [Mitochondrial Outer Membrane] => PA(16:1(9Z)/16:1(9Z)) [Mitochondrial Inner Membrane]
5. Cytidine triphosphate + PA(16:1(9Z)/16:1(9Z)) => CDP-DG(16:1(9Z)/16:1(9Z)) + Pyrophosphate; catalyst: Phosphatidate cytidylyltransferase 2 (CDS2); EC 2.7.7.41
6. CDP-DG(16:1(9Z)/16:1(9Z)) + Glycerol 3-phosphate => Cytidine monophosphate + PGP(16:1(9Z)/16:1(9Z)); catalyst: CDP-diacylglycerol--glycerol-3-phosphate 3-phosphatidyltransferase, mitochondrial (PGS1); EC 2.7.8.5
7. PGP(16:1(9Z)/16:1(9Z)) + Water => PG(16:1(9Z)/16:1(9Z)) + Phosphate; catalyst: Protein tyrosine phosphatase, mitochondrial 1 (PTPMT1)
8. CDP-DG(22:5(4Z,7Z,10Z,13Z,16Z)/18:2(9Z,12Z)) + PG(16:1(9Z)/16:1(9Z)) => Cytidine monophosphate + CL(16:1(9Z)/16:1(9Z)/22:5(4Z,7Z,10Z,13Z,16Z)/18:2(9Z,12Z)); catalyst: CRLS1 protein (CRLS1)

Linked pathways:
Glycolysis via Dihydroxyacetone phosphate

Proteins:
Glycerol-3-phosphate dehydrogenase [NAD(+)], cytoplasmic (GPD1, Q5EA88); Phosphatidate cytidylyltransferase 2 (CDS2, A0JNC1); Dihydroxyacetone phosphate acyltransferase (GNPAT, A4IF87); CDP-diacylglycerol--glycerol-3-phosphate 3-phosphatidyltransferase, mitochondrial (PGS1, Q2KJ28); CRLS1 protein (CRLS1, A5PJS7); Protein tyrosine phosphatase, mitochondrial 1 (PTPMT1, Q2NKZ7); 1-acyl-sn-glycerol-3-phosphate acyltransferase delta (AGPAT4, Q5E9R2)

Metabolites:
CDP-DG(16:1(9Z)/16:1(9Z)); CDP-DG(22:5(4Z,7Z,10Z,13Z,16Z)/18:2(9Z,12Z)); CL(16:1(9Z)/16:1(9Z)/22:5(4Z,7Z,10Z,13Z,16Z)/18:2(9Z,12Z)); Coenzyme A; Cytidine monophosphate; Cytidine triphosphate; Dihydroxyacetone phosphate; Glycerol 3-phosphate; Hydrogen Ion; LPA(16:1(9Z)/0:0); NAD; NADH; PA(16:1(9Z)/16:1(9Z)); PG(16:1(9Z)/16:1(9Z)); PGP(16:1(9Z)/16:1(9Z)); Palmitoleyl-CoA; Phosphate; Pyrophosphate; Water

Description:
Cardiolipin (CL) is an important component of the inner mitochondrial membrane where it constitutes about 20% of the total lipid composition. It is essential for the optimal function of numerous enzymes that are involved in mitochondrial energy metabolism. (Wikipedia) Cardiolipin biosynthesis occurs mainly in the mitochondria, but there also exists an alternative synthesis route for CDP-diacylglycerol that takes place in the endoplasmic reticulum. This second route may supplement this pathway. All membrane-localized enzymes are coloured dark green in the image. First, dihydroxyacetone phosphate (or glycerone phosphate) from glycolysis is used by the cytosolic enzyme glycerol-3-phosphate dehydrogenase [NAD(+)] to synthesize sn-glycerol 3-phosphate. Second, the mitochondrial outer membrane enzyme glycerol-3-phosphate acyltransferase esterifies an acyl-group to the sn-1 position of sn-glycerol 3-phosphate to form 1-acyl-sn-glycerol 3-phosphate (lysophosphatidic acid or LPA). Third, the enzyme 1-acyl-sn-glycerol-3-phosphate acyltransferase converts LPA into phosphatidic acid (PA or 1,2-diacyl-sn-glycerol 3-phosphate) by esterifying an acyl-group to the sn-2 position of the glycerol backbone. PA is then transferred to the inner mitochondrial membrane to continue cardiolipin synthesis. Fourth, magnesium-dependent phosphatidate cytidylyltransferase catalyzes the conversion of PA into CDP-diacylglycerol. Fifth, CDP-diacylglycerol--glycerol-3-phosphate 3-phosphatidyltransferase synthesizes phosphatidylglycerophosphate (PGP). Sixth, phosphatidylglycerophosphatase and protein-tyrosine phosphatase dephosphorylates PGP to form phosphatidylglycerol (PG). Last, cardiolipin synthase catalyzes the synthesis of cardiolipin by transferring a phosphatidyl group from a second CDP-diacylglycerol to PG. It requires a divalent metal cation cofactor.